Cardiolipin Biosynthesis CL(16:0/22:5(7Z,10Z,13Z,16Z,19Z)/22:5(4Z,7Z,10Z,13Z,16Z)/20:4(5Z,8Z,11Z,14Z)) (SMP0077631, PW078647)

Organism: Bos taurus
Category: Metabolic

Description
Cardiolipin (CL) is an important component of the inner mitochondrial membrane where it constitutes about 20% of the total lipid composition. It is essential for the optimal function of numerous enzymes that are involved in mitochondrial energy metabolism. (Wikipedia) Cardiolipin biosynthesis occurs mainly in the mitochondria, but there also exists an alternative synthesis route for CDP-diacylglycerol that takes place in the endoplasmic reticulum. This second route may supplement this pathway. All membrane-localized enzymes are coloured dark green in the image. First, dihydroxyacetone phosphate (or glycerone phosphate) from glycolysis is used by the cytosolic enzyme glycerol-3-phosphate dehydrogenase [NAD(+)] to synthesize sn-glycerol 3-phosphate. Second, the mitochondrial outer membrane enzyme glycerol-3-phosphate acyltransferase esterifies an acyl-group to the sn-1 position of sn-glycerol 3-phosphate to form 1-acyl-sn-glycerol 3-phosphate (lysophosphatidic acid or LPA). Third, the enzyme 1-acyl-sn-glycerol-3-phosphate acyltransferase converts LPA into phosphatidic acid (PA or 1,2-diacyl-sn-glycerol 3-phosphate) by esterifying an acyl-group to the sn-2 position of the glycerol backbone. PA is then transferred to the inner mitochondrial membrane to continue cardiolipin synthesis. Fourth, magnesium-dependent phosphatidate cytidylyltransferase catalyzes the conversion of PA into CDP-diacylglycerol. Fifth, CDP-diacylglycerol--glycerol-3-phosphate 3-phosphatidyltransferase synthesizes phosphatidylglycerophosphate (PGP). Sixth, phosphatidylglycerophosphatase and protein-tyrosine phosphatase dephosphorylates PGP to form phosphatidylglycerol (PG). Last, cardiolipin synthase catalyzes the synthesis of cardiolipin by transferring a phosphatidyl group from a second CDP-diacylglycerol to PG. It requires a divalent metal cation cofactor.

Reactions
1. NADH + Dihydroxyacetone phosphate + Hydrogen Ion => NAD + Glycerol 3-phosphate; catalysed by Glycerol-3-phosphate dehydrogenase [NAD(+)], cytoplasmic (GPD1)
2. Palmityl-CoA + Glycerol 3-phosphate => Coenzyme A + LPA(16:0/0:0); catalysed by Dihydroxyacetone phosphate acyltransferase (GNPAT)
3. Clupanodonoyl-CoA + LPA(16:0/0:0) => Coenzyme A + PA(16:0/22:5(7Z,10Z,13Z,16Z,19Z)); catalysed by 1-acyl-sn-glycerol-3-phosphate acyltransferase delta (AGPAT4)
4. Transport: PA(16:0/22:5(7Z,10Z,13Z,16Z,19Z)) [Mitochondrial Outer Membrane] => PA(16:0/22:5(7Z,10Z,13Z,16Z,19Z)) [Mitochondrial Inner Membrane]
5. PA(16:0/22:5(7Z,10Z,13Z,16Z,19Z)) + Cytidine triphosphate => CDP-DG(16:0/22:5(7Z,10Z,13Z,16Z,19Z)) + Pyrophosphate; catalysed by Phosphatidate cytidylyltransferase 2 (CDS2); EC 2.7.7.41
6. CDP-DG(16:0/22:5(7Z,10Z,13Z,16Z,19Z)) + Glycerol 3-phosphate => Cytidine monophosphate + PGP(16:0/22:5(7Z,10Z,13Z,16Z,19Z)); catalysed by CDP-diacylglycerol--glycerol-3-phosphate 3-phosphatidyltransferase, mitochondrial (PGS1); EC 2.7.8.5
7. Water + PGP(16:0/22:5(7Z,10Z,13Z,16Z,19Z)) => PG(16:0/22:5(7Z,10Z,13Z,16Z,19Z)) + Phosphate; catalysed by Protein tyrosine phosphatase, mitochondrial 1 (PTPMT1)
8. CDP-DG(22:5(4Z,7Z,10Z,13Z,16Z)/20:4(5Z,8Z,11Z,14Z)) + PG(16:0/22:5(7Z,10Z,13Z,16Z,19Z)) => Cytidine monophosphate + CL(16:0/22:5(7Z,10Z,13Z,16Z,19Z)/22:5(4Z,7Z,10Z,13Z,16Z)/20:4(5Z,8Z,11Z,14Z)); catalysed by CRLS1 protein (CRLS1)

Linked pathways
Glycolysis via Dihydroxyacetone phosphate

Proteins
Glycerol-3-phosphate dehydrogenase [NAD(+)], cytoplasmic (GPD1, Q5EA88); Phosphatidate cytidylyltransferase 2 (CDS2, A0JNC1); Dihydroxyacetone phosphate acyltransferase (GNPAT, A4IF87); CDP-diacylglycerol--glycerol-3-phosphate 3-phosphatidyltransferase, mitochondrial (PGS1, Q2KJ28); CRLS1 protein (CRLS1, A5PJS7); Protein tyrosine phosphatase, mitochondrial 1 (PTPMT1, Q2NKZ7); 1-acyl-sn-glycerol-3-phosphate acyltransferase delta (AGPAT4, Q5E9R2)

Metabolites
CDP-DG(16:0/22:5(7Z,10Z,13Z,16Z,19Z)); CDP-DG(22:5(4Z,7Z,10Z,13Z,16Z)/20:4(5Z,8Z,11Z,14Z)); CL(16:0/22:5(7Z,10Z,13Z,16Z,19Z)/22:5(4Z,7Z,10Z,13Z,16Z)/20:4(5Z,8Z,11Z,14Z)); Clupanodonoyl-CoA; Coenzyme A; Cytidine monophosphate; Cytidine triphosphate; Dihydroxyacetone phosphate; Glycerol 3-phosphate; Hydrogen Ion; LPA(16:0/0:0); NAD; NADH; PA(16:0/22:5(7Z,10Z,13Z,16Z,19Z)); PG(16:0/22:5(7Z,10Z,13Z,16Z,19Z)); PGP(16:0/22:5(7Z,10Z,13Z,16Z,19Z)); Palmityl-CoA; Phosphate; Pyrophosphate; Water